Path2Models BMID000000142673: Novobiocin biosynthesis
Organism: Listeria monocytogenes Finland 1998
2 reactions and 3 genes.
The model assigns no subsystems; reactions are grouped by the KEGG pathway of their KEGG reaction, so a group may be only a fragment of its pathway. Arrows are two-way because the pipeline did not curate directions.

1. L-tyrosine:2-oxoglutarate aminotransferase (MNXR32524_i), EC 2.6.1.1, 2.6.1.5, 2.6.1.57, 2.6.1.9
   2-oxoglutarate + L-tyrosine zwitterion <=> 3-(4-hydroxyphenyl)pyruvate + L-glutamate  (intracellular)
   Genes: LMLG_2995 or LMLG_2908
   KEGG R00734

2. Prephenate:NAD+ oxidoreductase(decarboxylating) (MNXR4402_i), EC 1.3.1.12, 1.3.1.43, 1.3.1.52
   prephenate + NAD(+) <=> NADH(2-) + CO(2) + 3-(4-hydroxyphenyl)pyruvate  (intracellular)
   Genes: LMLG_2998
   KEGG R01728